Thiamine metabolism in Streptococcus agalactiae STIR CD 01
Subsystem of AGORA2 Streptococcus agalactiae STIR CD 01, a genome-scale metabolic model of Streptococcus agalactiae STIR CD 01, version 2.01. It holds 10 reactions and 17 genes.

reaction | equation | compartment | EC | gene rule | PMID
tRNA uracil 4-sulfurtransferase | Adenylyl-[ThiS protein] + S-sulfanylcysteine-[IscS protein] + NADPH <-> AMP + HS-[IscS protein] + NADP+ + Thiocarboxy-[ThiS protein] | cytosol | - | 1154844.3.1839_15.peg | -
thiazole phosphate synthesis | ATP + L-cysteine + 1-deoxy-D-xylulose 5-phosphate + L-tyrosine -> 4-Hydroxy-benzyl alcohol + 4-Methyl-5-(2-phosphoethyl)-thiazole + L-alanine + AMP + CO2 + H2O + H+ + Diphosphate | cytosol | - | unknown genes and (WP_000639608.1 or QOR44_RS05490 [WP_000863504.1] or SAG0120_RS0108400 or WP_000173347.1) and unknown genes | -
thiamine-phosphate diphosphorylase | 2-Methyl-4-amino-5-hydroxymethylpyrimidine diphosphate + 4-Methyl-5-(2-phosphoethyl)-thiazole + H+ -> Diphosphate + Thiamin monophosphate | cytosol | 2.5.1.3 | SAG0120_RS0105925 | -
thiamine-phosphate kinase | ATP + Thiamin monophosphate -> ADP + Thiamine diphosphate | cytosol | 2.7.4.16 | SAG0120_RS0109205 or WP_000241520.1 | -
Thiamine-phosphate diphosphorylase | 2-Methyl-4-amino-5-hydroxymethylpyrimidine diphosphate + 4-Methyl-5-[2-(phosphonooxy)ethyl]-1,3-thiazole-2-carboxylate + 2 H+ <-> CO2 + Diphosphate + Thiamin monophosphate | cytosol | - | 1154844.3.1150_5.peg | -
Thiamin Pyrophosphokinase (Ec 2.7.6.2) | ATP + Thiamin -> AMP + H+ + Thiamine diphosphate | cytosol | 2.7.6.2 | SAG0120_RS0103155 | -
thiaminase | H2O + Thiamin -> 4-Amino-5-hydroxymethyl-2-methylpyrimidine + 4-Methyl-5-(2-hydroxyethyl)-thiazole + H+ | cytosol | 3.5.99.2 | SAG0120_RS0105940 or (SAG0120_RS0106140 or WP_001263956.1) | -
hydroxymethylpyrimidine kinase (ATP) | 4-Amino-5-hydroxymethyl-2-methylpyrimidine + ATP -> 4-Amino-2-methyl-5-phosphomethylpyrimidine + ADP + H+ | cytosol | 2.7.1.49 | SAG0120_RS0105935 | -
phosphomethylpyrimidine kinase | 4-Amino-2-methyl-5-phosphomethylpyrimidine + ATP -> 2-Methyl-4-amino-5-hydroxymethylpyrimidine diphosphate + ADP | cytosol | 2.7.4.7 | 1154844.3.1152_18.peg | -
hydroxyethylthiazole kinase | 4-Methyl-5-(2-hydroxyethyl)-thiazole + ATP -> 4-Methyl-5-(2-phosphoethyl)-thiazole + ADP + H+ | cytosol | 2.7.1.50 | WP_000280417.1 or SAG0120_RS0105930 | -